ZS_bin_23_pep (JianfengLiu1/Biohydrogen_GEMs_iMeta): Glutamate metabolism
Organism: an organism or community that the file does not name
3 reactions and 2 genes.
The model file names no subsystems; reactions are grouped by the subsystem or pathway that their identifiers have in BiGG, VMH, KEGG or MetaCyc, so a group may be only a fragment of its pathway.

- L-Glutamine + H2O => L-Glutamate + Ammonium in the cytosol. Glutaminase (EC 1.4.1.13, 1.4.7.1, 3.5.1.2, 3.5.1.38, 4.3.3.6, 6.3.4.2, 6.3.5.2, 6.3.5.4, 6.3.5.5), encoded by ZS_bin_23_GM000996. Rhea 15889, 15890; KEGG R00256; MetaNetX MNXR100030.
- L-Glutamate + H2O + NAD+ <=> 2-Oxoglutarate + H+ + NADH + Ammonium in the cytosol. Glutamate dehydrogenase  NAD (EC 1.4.1.2, 1.4.1.3, 1.4.1.4), encoded by ZS_bin_23_GM000051. Rhea 15133, 15134; KEGG R00243; MetaNetX MNXR100085.
- L-Glutamate + H2O + NADP+ <=> 2-Oxoglutarate + H+ + NADPH + Ammonium in the cytosol. Glutamate dehydrogenase (NADP) (EC 1.4.1.13, 1.4.1.3, 1.4.1.4), encoded by ZS_bin_23_GM000051. Rhea 11612, 11613; KEGG R00248; MetaNetX MNXR100086.

Genes: ZS_bin_23_GM000051, ZS_bin_23_GM000996